A KEGG organism pathway
Organism: Pyrococcus sp. NA2 (Prokaryotes > Archaea > Methanobacteriota > Pyrococcus)
The steps and any description are KEGG's general ones. This genome's genes are matched to them by orthology.

Reaction sequence 1:
1. L-Aspartate => Iminoaspartate. L-Aspartate + Oxygen <=> Iminoaspartate + Hydrogen peroxide (R00481, EC 1.4.3.16). Catalysed by L-aspartate oxidase: PNA2_0536.
2. Iminoaspartate => Quinolinate. Quinolinate + 2 H2O + Orthophosphate <=> Iminoaspartate + Glycerone phosphate (R04292, EC 2.5.1.72). Catalysed by quinolinate synthase: PNA2_0534.
3. Quinolinate => Nicotinate D-ribonucleotide. Nicotinate D-ribonucleotide + Diphosphate + CO2 <=> Quinolinate + 5-Phospho-alpha-D-ribose 1-diphosphate (R03348, EC 2.4.2.19). Catalysed by nicotinate-nucleotide pyrophosphorylase (carboxylating): PNA2_0531.
4. Nicotinate D-ribonucleotide <=> Deamino-NAD+. ATP + Nicotinate D-ribonucleotide <=> Diphosphate + Deamino-NAD+ (R03005, EC 2.7.7.1). Catalysed by nicotinamide-nucleotide adenylyltransferase: PNA2_1095.
5. Deamino-NAD+ => NAD+. ATP + Deamino-NAD+ + Ammonia <=> AMP + Diphosphate + NAD+ (R00189, EC 6.3.1.5). Catalysed by NAD+ synthase: PNA2_0701.

Further reactions:
- Maleic acid <=> Fumarate (R01087, EC 5.2.1.1). Catalysed by maleate isomerase: PNA2_1775.
- Nicotinate D-ribonucleotide <=> Nicotinate. Nicotinate D-ribonucleotide + Diphosphate + ADP + Orthophosphate <=> Nicotinate + 5-Phospho-alpha-D-ribose 1-diphosphate + ATP + H2O + H+ (R01724, EC 6.3.4.21). Catalysed by nicotinate phosphoribosyltransferase: PNA2_0460.
- Nicotinamide => Nicotinate. Nicotinamide + H2O <=> Nicotinate + Ammonia (R01268, EC 3.5.1.19). Catalysed by nicotinamidase/pyrazinamidase: PNA2_1520.
- Nicotinamide D-ribonucleotide <=> NAD+. ATP + Nicotinamide D-ribonucleotide <=> Diphosphate + NAD+ (R00137, EC 2.7.7.1). Catalysed by nicotinamide-nucleotide adenylyltransferase: PNA2_1095.
- NAD+ => NADP+. ATP + NAD+ <=> ADP + NADP+ (R00104, EC 2.7.1.23). Catalysed by NAD+ kinase: PNA2_1487.
- NAD+ => Nicotinamide. NAD+ + Histone N6-acetyl-L-lysine + H2O <=> Nicotinamide + Histone-L-lysine + O-Acetyl-ADP-ribose + H+ (R10633, EC 2.3.1.286). Catalysed by NAD-dependent protein deacetylase/lipoamidase: PNA2_1629.
- NAD+ => Nicotinamide. NAD+ + Protein N6-acetyl-L-lysine + H2O <=> Nicotinamide + Protein lysine + O-Acetyl-ADP-ribose + H+ (R10634, EC 2.3.1.286). Catalysed by NAD-dependent protein deacetylase/lipoamidase: PNA2_1629.

Name of this pathway: Nicotinate and nicotinamide metabolism - Pyrococcus sp. NA2
KEGG pathway pyn00760
Class: Metabolism > Metabolism of cofactors and vitamins
